Triacylglycerol Degradation TG(18:2(9Z,12Z)/18:2(9Z,12Z)/18:3(9Z,12Z,15Z)) (SMP0013098, PW013962)

Organism: Arabidopsis thaliana
Category: Metabolic

Summary
In higher plants, the primary seed storage reserve is triacylglycerol rather than carbohydrates. Thus, triacylglycerol degradation is an important pathway from which plants obtain energy for growth. First, triacylglycerol lipase, an enzyme localized to the oil body (storage vacuole) membrane, catalyzes the conversion of a triglyceride into a 1,2-diglyceride. Second, the predicted enzyme diglyceride lipase (coloured orange in the image) is theorized to catalyze the conversion of a 1,2-diglyceride iinto a 2-acylglycerol. Third, a 2-acylglycerol is spontaneously converted into a 1-monoglyceride. Fourth, acylhydrolase catalyzes the conversion of a 1-monoglyceride into glycerol. Fifth, glycerol kinase catalyzes the conversion of glycerol into glycerol 3-phosphate. Sixth, glycerol-3-phosphate dehydrogenase (coloured dark green in the image), localized to the mitochondrial inner membrane, catalyzes the conversion of glycerol 3-phosphate into glycerone phosphate.

Reactions and transport
1. Water + TG(18:2(9Z,12Z)/18:2(9Z,12Z)/18:3(9Z,12Z,15Z))[iso3] => DG(18:2(9Z,12Z)/18:2(9Z,12Z)/0:0) + Alpha-Linolenic acid + Hydrogen Ion; catalysed by triacylglycerol lipase (SDP1); EC 3.1.1.3
2. DG(18:2(9Z,12Z)/18:2(9Z,12Z)/0:0) + Water => Linoleic acid + Hydrogen Ion + MG(0:0/18:2(9Z,12Z)/0:0); catalysed by diglyceride lipase (?); EC 3.1.1.34/3.1.1.79
3. MG(0:0/18:2(9Z,12Z)/0:0) => MG(18:2(9Z,12Z)/0:0/0:0); spontaneous
4. Water + MG(18:2(9Z,12Z)/0:0/0:0) => Glycerol + Linoleic acid + Hydrogen Ion; catalysed by acylhydrolase (DSEL); EC 3.1.1.23
5. Glycerol + Adenosine triphosphate <=> Adenosine diphosphate + Hydrogen Ion + Glycerol 3-phosphate; catalysed by glycerol kinase (NHO1); EC 2.7.1.30
6. Transport: Glycerol 3-phosphate [Cytosol] => Glycerol 3-phosphate [Mitochondrial Inner Membrane]; transporter: glycerol 3-phosphate transporter (?)
7. Glycerol 3-phosphate + an electron-transfer quinone => Glycerone phosphate + electron-transfer quinol; catalysed by glycerol-3-phosphate dehydrogenase (SDP6); EC 1.1.5.3

Linked pathways
diacylglycerol and triacylglycerol biosynthesis via TG(18:2(9Z,12Z)/18:2(9Z,12Z)/18:3(9Z,12Z,15Z))[iso3]

Proteins
glycerol kinase (NHO1, Q9M8L4); acylhydrolase (DSEL, O49523); glycerol 3-phosphate transporter (?, Z0Z000); glycerol-3-phosphate dehydrogenase (SDP6, Q9SS48); diglyceride lipase (?, Z0Z000); triacylglycerol lipase (SDP1, Q9LZA6)

Metabolites
Adenosine diphosphate; Adenosine triphosphate; Alpha-Linolenic acid; DG(18:2(9Z,12Z)/18:2(9Z,12Z)/0:0); Glycerol; Glycerol 3-phosphate; Glycerone phosphate; Hydrogen Ion; Linoleic acid; MG(0:0/18:2(9Z,12Z)/0:0); MG(18:2(9Z,12Z)/0:0/0:0); TG(18:2(9Z,12Z)/18:2(9Z,12Z)/18:3(9Z,12Z,15Z))[iso3]; Water; an electron-transfer quinone; electron-transfer quinol

References
PMID 22303259, PMID 21477884, PMID 14756771, PMID 12586344